AGORA 1.03 Vibrio furnissii NCTC 11218, a genome-scale metabolic model of Vibrio furnissii NCTC 11218: subsystems with one or two reactions

Aminobenzoate degradation
- 4-hydroxybenzoate + H+ ⇌ CO2 + Phenol in the cytosol. 4 hydroxybenzoate carboxy lyase phenol forming, encoded by g.3645.peg.1431.

Phosphonate and phosphinate metabolism
- (2-Aminoethyl)phosphonate + pyruvate → L-alanine + Phosphonoacetaldehyde in the cytosol. 2 aminoethylphosphonate pyruvate transaminase, encoded by g.3645.peg.2782.

Methane metabolism
- hydroxymethylglutathione + NAD+ ⇌ S-formylglutathionate(1-) + H+ + NADH in the cytosol. formaldehyde dehydrogenase (EC 1.1.1, 1.1.1.284), encoded by g.3645.peg.1123.
- S-(hydroxymethyl)glutathione(1-) + NADP+ ⇌ S-formylglutathionate(1-) + H+ + NADPH in the cytosol. S-(hydroxymethyl)glutathione:NADP+ oxidoreductase, encoded by g.3645.peg.1123.

Nucleotide sugar metabolism
- dTTP + D-Glucose 1-phosphate + H+ → dTDP-glucose(2-) + Diphosphate in the cytosol. Glucose-1-Phosphate Thymidylyltransferase (EC 2.7.7.24), encoded by g.3645.peg.148.
- dTDP-glucose(2-) → dTDP-4-dehydro-6-deoxy-alpha-D-glucose(2-) + H2O in the cytosol. DTDPglucose 4, 6-Dehydratase (EC 4.2.1.46), encoded by g.3645.peg.778 or g.3645.peg.369 or g.3645.peg.204.

Ascorbate and aldarate metabolism
- D-Galactarate → 5-Dehydro-4-deoxy-D-glucarate + H2O in the cytosol. galactarate dehydratase (EC 4.2.1.42), encoded by g.3645.peg.204 or g.3645.peg.778 or g.3645.peg.369.

tRNA Charging
- L-Glutamyl-tRNA(Glu) + H+ + NADPH → L-Glutamate 1-semialdehyde + NADP+ + tRNA (Glu) in the cytosol. glutamyl-tRNA reductase (EC 1.2.1.70), encoded by g.3645.peg.114.
- ATP + L-glutamate(1-) + tRNA (Glu) → AMP + L-Glutamyl-tRNA(Glu) + Diphosphate in the cytosol. Glutamyl-tRNA synthetase (EC 6.1.1, 6.1.1.17, 6.1.1.24), encoded by g.3645.peg.575.

Biosynthesis of siderophore group nonribosomal peptides
- H2O + Isochorismate → 2,3-Dihydro-2,3-dihydroxybenzoate + pyruvate in the cytosol. isochorismatase (EC 3.3.2.1), encoded by g.3645.peg.2992 or g.3645.peg.2565 or g.3645.peg.3504.

Aminophosphonate metabolism
- H2O + Phosphonoacetaldehyde → acetaldehyde + phosphate in the cytosol. phosphonoacetaldehyde hydrolase, encoded by g.3645.peg.2633.

CoA catabolism
- H2O + pantetheine → cysteaminium + (R)-Pantothenate in the cytosol. (R)-Pantetheine Amidohydrolase (EC 3.5.1.92), encoded by g.3645.peg.3679 or g.3645.peg.1440.
- N-[(R)-pantothenoyl]-L-cysteinate + ATP ⇌ N-((R)-4-Phosphopantothenoyl)-L-cysteine + ADP + H+ in the cytosol. ATP:Pantothenate 4-Phosphotransferase (EC 2.7.1.33), encoded by g.3645.peg.3488.

Vitamin A metabolism
- NAD+ + All-trans-Retinol ⇌ H+ + NADH + All-trans-Retinal in the cytosol. Retinol Dehydrogenase (All-Trans) (EC 1.1.1.1, 1.1.1.105), encoded by g.3645.peg.3084 or g.3645.peg.3400 or g.3645.peg.426 or g.3645.peg.2862.

Bile acid synthesis
- choloyl-CoA(4-) + H2O → Cholate + CoA + H+ in the cytosol. Palmitoyl Coenzyme A Hydrolase, encoded by g.3645.peg.3422.
- NAD+ + 5beta-cholestane-3alpha,7alpha,26-triol ⇌ H+ + NADH + 3alpha,7alpha-dihydroxy-5beta-cholestan-26-al in the cytosol. Alcohol Dehydrogenase Bile Acid Biosynthesis, encoded by g.3645.peg.3084 or g.3645.peg.2862 or g.3645.peg.3400 or g.3645.peg.426.

Lipoate metabolism
- ATP + Lipoate ⇌ lipoyl-AMP(1-) + Diphosphate in the cytosol. RE1944 (EC 2.7.7.63, 6.3.1.20), encoded by g.3645.peg.1809 or g.3645.peg.3333.

Carbon fixation in photosynthetic organisms
- H2O + Sedoheptulose 1,7-bisphosphate → phosphate + Sedoheptulose 7-phosphate in the cytosol. Sedoheptulose 1,7-bisphosphate 1-phosphohydrolase, encoded by g.3645.peg.598.

Selenoamino acid metabolism
- H2O + Se-Adenosylselenohomocysteine → Adenosine + Selenohomocysteine in the cytosol. Se-Adenosylselenohomocysteine Hydrolase (EC 3.3.1.1), encoded by g.3645.peg.2992 or g.3645.peg.3504 or g.3645.peg.2565.
- ATP + H2O + Selenide → AMP + phosphate + Selenophosphate in the cytosol. Selenophosphate Synthase (EC 2.7.9.3), encoded by g.3645.peg.1147.

Naphthalene degradation
- Naphthyl-2-methyl-succinic acid + Succinyl-CoA ⇌ Naphthyl-2-methyl-succinyl-CoA + Succinate in the cytosol. Acetyl-CoA:acetoacetyl-CoA transferase, alpha subunit (EC 2.8.3.8), encoded by unknown gene and g.3645.peg.3648.